A KEGG organism pathway
Organism: Phycodurus eques (leafy seadragon) (Eukaryotes > Animals > Fishes > other Teleostei)
Derived from the reference map by orthology, which does not show that the pathway is active here.

[Reaction sequence 1]
(1) L-Tryptophan => L-Formylkynurenine. L-Tryptophan + Oxygen <=> L-Formylkynurenine (R00678, EC 1.13.11.11, 1.13.11.52). Catalysed by tryptophan 2,3-dioxygenase: tdo2a (133407823); indoleamine 2,3-dioxygenase: ido1 (133400628).
(2) L-Formylkynurenine => L-Kynurenine. L-Formylkynurenine + H2O <=> Formate + L-Kynurenine (R01959, EC 3.5.1.9). Catalysed by arylformamidase: afmid (133403534).
(3) L-Kynurenine => 3-Hydroxy-L-kynurenine. L-Kynurenine + Oxygen + NADPH + H+ <=> 3-Hydroxy-L-kynurenine + NADP+ + H2O (R01960, EC 1.14.13.9). Catalysed by kynurenine 3-monooxygenase: 133410191.
(4) 3-Hydroxy-L-kynurenine => 3-Hydroxyanthranilate. 3-Hydroxy-L-kynurenine + H2O <=> 3-Hydroxyanthranilate + L-Alanine (R02668, EC 3.7.1.3). Catalysed by kynureninase: kynu (133403418).
(5) 3-Hydroxyanthranilate => 2-Amino-3-carboxymuconate semialdehyde. 3-Hydroxyanthranilate + Oxygen <=> 2-Amino-3-carboxymuconate semialdehyde (R02665, EC 1.13.11.6). Catalysed by 3-hydroxyanthranilate 3,4-dioxygenase: haao (133409952).
(6) 2-Amino-3-carboxymuconate semialdehyde => Quinolinate. Quinolinate + H2O <=> 2-Amino-3-carboxymuconate semialdehyde (R04293). Non-enzymatic.
(7) Quinolinate => Nicotinate D-ribonucleotide. Nicotinate D-ribonucleotide + Diphosphate + CO2 <=> Quinolinate + 5-Phospho-alpha-D-ribose 1-diphosphate (R03348, EC 2.4.2.19). Catalysed by nicotinate-nucleotide pyrophosphorylase (carboxylating): 133404657.
(8) Nicotinate D-ribonucleotide => Deamino-NAD+. ATP + Nicotinate D-ribonucleotide <=> Diphosphate + Deamino-NAD+ (R03005, EC 2.7.7.1, 2.7.7.18). Catalysed by nicotinamide mononucleotide adenylyltransferase: nmnat1 (133404820), nmnat2 (133411464), nmnat3 (133412040).
(9) Deamino-NAD+ => NAD+. ATP + Deamino-NAD+ + L-Glutamine + H2O <=> AMP + Diphosphate + NAD+ + L-Glutamate (R00257, EC 6.3.5.1). Catalysed by NAD+ synthase (glutamine-hydrolysing): nadsyn1 (133399228).

[Reaction sequence 2 (genes listed for only part of it)]
(1) 4-Hydroxybenzoate + all-trans-Polyprenyl diphosphate => 4-Hydroxy-3-polyprenylbenzoate. all-trans-Polyprenyl diphosphate + 4-Hydroxybenzoate <=> 4-Hydroxy-3-polyprenylbenzoate + Diphosphate (R05000, EC 2.5.1.39). Catalysed by 4-hydroxybenzoate polyprenyltransferase: coq2 (133400104).
(2) 4-Hydroxy-3-polyprenylbenzoate => 3,4-Dihydroxy-5-polyprenylbenzoate. 4-Hydroxy-3-polyprenylbenzoate + 2 Reduced [2Fe-2S] ferredoxin + Oxygen + 2 H+ <=> 3,4-Dihydroxy-5-polyprenylbenzoate + 2 Oxidized [2Fe-2S] ferredoxin + H2O (R08770, EC 1.14.15.45). Catalysed by 4-hydroxy-3-polyprenylbenzoate 5-hydroxylase / 2-methoxy-6-polyprenylphenol 4-hydroxylase: coq6 (133413091).
(3) 3,4-Dihydroxy-5-polyprenylbenzoate => 3-Methoxy-4-hydroxy-5-polyprenylbenzoate. 3,4-Dihydroxy-5-polyprenylbenzoate + S-Adenosyl-L-methionine <=> 3-Methoxy-4-hydroxy-5-polyprenylbenzoate + S-Adenosyl-L-homocysteine (R08771, EC 2.1.1.114). Catalysed by polyprenyldihydroxybenzoate methyltransferase / 3-demethylubiquinol 3-O-methyltransferase: coq3 (133401172).
(4) 3-Methoxy-4-hydroxy-5-polyprenylbenzoate => 2-Polyprenyl-6-methoxyphenol. 3-Methoxy-4-hydroxy-5-polyprenylbenzoate <=> 2-Polyprenyl-6-methoxyphenol + CO2 (R08772, EC 4.1.1.130). Catalysed by 4-hydroxy-3-methoxy-5-polyprenylbenzoate decarboxylase: coq4 (133413581).
(5) 2-Polyprenyl-6-methoxyphenol => 2-Methoxy-6-all-trans-polyprenyl-1,4-benzoquinol. 2-Polyprenyl-6-methoxyphenol + 2 Reduced [2Fe-2S] ferredoxin + Oxygen + 2 H+ <=> 2-Methoxy-6-all-trans-polyprenyl-1,4-benzoquinol + 2 Oxidized [2Fe-2S] ferredoxin + H2O (R13426, EC 1.14.15.46). Catalysed by 4-hydroxy-3-polyprenylbenzoate 5-hydroxylase / 2-methoxy-6-polyprenylphenol 4-hydroxylase: coq6.
(6) 2-Methoxy-6-all-trans-polyprenyl-1,4-benzoquinol => 5-Methoxy-2-methyl-3-(all-trans-polyprenyl)benzene-1,4-diol. S-Adenosyl-L-methionine + 2-Methoxy-6-all-trans-polyprenyl-1,4-benzoquinol <=> S-Adenosyl-L-homocysteine + 5-Methoxy-2-methyl-3-(all-trans-polyprenyl)benzene-1,4-diol (R09737, EC 2.1.1.201). Catalysed by 2-methoxy-6-polyprenyl-1,4-benzoquinol methylase: coq5 (133400197).
(7) 5-Methoxy-2-methyl-3-(all-trans-polyprenyl)benzene-1,4-diol => 2-Polyprenyl-3-methyl-6-methoxy-1,4-benzoquinone. Reaction R13456. No gene is listed for this step.
(8) 2-Polyprenyl-3-methyl-6-methoxy-1,4-benzoquinone => 2-Polyprenyl-3-methyl-5-hydroxy-6-methoxy-1,4-benzoquinone. 2-Polyprenyl-3-methyl-6-methoxy-1,4-benzoquinone + NADH + Oxygen <=> 2-Polyprenyl-3-methyl-5-hydroxy-6-methoxy-1,4-benzoquinone + NAD+ + H2O (R13408, EC 1.14.13.253). Catalysed by 3-demethoxyubiquinone 3-hydroxylase (NADH): coq7 (133404196).
(9) 2-Polyprenyl-3-methyl-5-hydroxy-6-methoxy-1,4-benzoquinone => Ubiquinone. 2-Polyprenyl-3-methyl-5-hydroxy-6-methoxy-1,4-benzoquinone + S-Adenosyl-L-methionine <=> Ubiquinone + S-Adenosyl-L-homocysteine (R08781, EC 2.1.1.64). Catalysed by polyprenyldihydroxybenzoate methyltransferase / 3-demethylubiquinol 3-O-methyltransferase: coq3.

[Reaction sequence 3]
(1) IMP => N6-(1,2-Dicarboxyethyl)-AMP. GTP + IMP + L-Aspartate <=> GDP + Orthophosphate + N6-(1,2-Dicarboxyethyl)-AMP (R01135, EC 6.3.4.4). Catalysed by adenylosuccinate synthase: adss2 (133409635), adss1 (133412742), adss2l (133415801).
(2) N6-(1,2-Dicarboxyethyl)-AMP => AMP. N6-(1,2-Dicarboxyethyl)-AMP <=> Fumarate + AMP (R01083, EC 4.3.2.2). Catalysed by adenylosuccinate lyase: adsl (133414747).
(3) AMP => ADP. ATP + AMP <=> 2 ADP (R00127, EC 2.7.4.3). Catalysed by adenylate kinase: ak2 (133395396), ak8 (133400491), ak4 (133406588), ak5 (133411602), 133413058, ak1 (133414106), 133416959; adenylate kinase: ak6 (133400486); adenylate/nucleoside-diphosphate kinase: ak9 (133416711). Alternatively: Nucleoside triphosphate + AMP <=> NDP + ADP (R00333, EC 2.7.4.10). Catalysed by nucleoside-triphosphate--adenylate kinase: ak3 (133414253).
(4) ADP => ATP. ATP + NDP <=> ADP + Nucleoside triphosphate (R00331, EC 2.7.4.6). Catalysed by nucleoside-diphosphate kinase: 133395154, nme7 (133405855), nme3 (133414766), nme4 (133415110), nme6 (133416987); adenylate/nucleoside-diphosphate kinase: ak9.

[Reaction sequence 4]
(1) UMP <=> UDP. ATP + UMP <=> ADP + UDP (R00158, EC 2.7.4.14). Catalysed by UMP-CMP kinase: cmpk1 (133411806); UMP-CMP kinase 2, mitochondrial: cmpk2 (133412704).
(2) UDP <=> UTP. ATP + UDP <=> ADP + UTP (R00156, EC 2.7.4.6). Catalysed by nucleoside-diphosphate kinase: 133395154, nme7, nme3, nme4, nme6; adenylate/nucleoside-diphosphate kinase: ak9.
(3) UTP => CTP. ATP + UTP + Ammonia <=> ADP + Orthophosphate + CTP (R00571, EC 6.3.4.2). Catalysed by CTP synthase: ctps1b (133401350). Alternatively: ATP + UTP + L-Glutamine + H2O <=> ADP + Orthophosphate + CTP + L-Glutamate (R00573, EC 6.3.4.2). Catalysed by CTP synthase: ctps1b.
(4) CTP <=> CDP. ATP + CDP <=> ADP + CTP (R00570, EC 2.7.4.6). Catalysed by nucleoside-diphosphate kinase: 133395154, nme7, nme3, nme4, nme6; adenylate/nucleoside-diphosphate kinase: ak9.

[Reaction sequence 5]
(1) Tetrahydrofolate => 5,10-Methylenetetrahydrofolate. 5,10-Methylenetetrahydrofolate + Glycine + H2O <=> Tetrahydrofolate + L-Serine (R00945, EC 2.1.2.1). Catalysed by glycine hydroxymethyltransferase: shmt2 (133409173), 133414857, 133415292.
(2) 5,10-Methylenetetrahydrofolate <=> 5,10-Methenyltetrahydrofolate. 5,10-Methylenetetrahydrofolate + NADP+ <=> 5,10-Methenyltetrahydrofolate + NADPH (R01220, EC 1.5.1.5). Catalysed by methylenetetrahydrofolate dehydrogenase (NADP+) / methenyltetrahydrofolate cyclohydrolase / formyltetrahydrofolate synthetase: mthfd1b (133412982). Alternatively: 5,10-Methylenetetrahydrofolate + NAD+ <=> 5,10-Methenyltetrahydrofolate + NADH (R01218, EC 1.5.1.15). Catalysed by methylenetetrahydrofolate dehydrogenase(NAD+) / 5,10-methenyltetrahydrofolate cyclohydrolase: mthfd2l (133400000), mthfd2 (133400664).
(3) 5,10-Methenyltetrahydrofolate <=> 10-Formyltetrahydrofolate. 5,10-Methenyltetrahydrofolate + H2O <=> 10-Formyltetrahydrofolate + H+ (R01655, EC 3.5.4.9). Catalysed by methylenetetrahydrofolate dehydrogenase (NADP+) / methenyltetrahydrofolate cyclohydrolase / formyltetrahydrofolate synthetase: mthfd1b; methylenetetrahydrofolate dehydrogenase(NAD+) / 5,10-methenyltetrahydrofolate cyclohydrolase: mthfd2l, mthfd2.
(4) 10-Formyltetrahydrofolate => Tetrahydrofolate. Tetrahydrofolate + Formate + ATP <=> ADP + Orthophosphate + 10-Formyltetrahydrofolate (R00943, EC 6.3.4.3). Catalysed by methylenetetrahydrofolate dehydrogenase (NADP+) / methenyltetrahydrofolate cyclohydrolase / formyltetrahydrofolate synthetase: mthfd1b; monofunctional C1-tetrahydrofolate synthase, mitochondrial: mthfd1l (133416872).

[Reaction sequence 6]
(1) Pantothenate => D-4'-Phosphopantothenate. ATP + Pantothenate <=> ADP + D-4'-Phosphopantothenate (R03018, EC 2.7.1.33). Catalysed by type II pantothenate kinase: 133409496, pank2 (133412571).
(2) D-4'-Phosphopantothenate => (R)-4'-Phosphopantothenoyl-L-cysteine. ATP + D-4'-Phosphopantothenate + L-Cysteine <=> AMP + Diphosphate + (R)-4'-Phosphopantothenoyl-L-cysteine (R04230, EC 6.3.2.51). Catalysed by phosphopantothenate---cysteine ligase (ATP): ppcs (133408324).
(3) (R)-4'-Phosphopantothenoyl-L-cysteine => Pantetheine 4'-phosphate. (R)-4'-Phosphopantothenoyl-L-cysteine <=> Pantetheine 4'-phosphate + CO2 (R03269, EC 4.1.1.36). Catalysed by phosphopantothenoylcysteine decarboxylase: ppcdc (133402349).
(4) Pantetheine 4'-phosphate => Dephospho-CoA. ATP + Pantetheine 4'-phosphate <=> Diphosphate + Dephospho-CoA (R03035, EC 2.7.7.3). Catalysed by phosphopantetheine adenylyltransferase / dephospho-CoA kinase: coasy (133417753).
(5) Dephospho-CoA => CoA. ATP + Dephospho-CoA <=> ADP + CoA (R00130, EC 2.7.1.24). Catalysed by dephospho-CoA kinase: dcakd (133395182); phosphopantetheine adenylyltransferase / dephospho-CoA kinase: coasy.

[Reaction sequence 7]
(1) GTP => (8S)-3',8-Cyclo-7,8-dihydroguanosine 5'-triphosphate. GTP + S-Adenosyl-L-methionine + Reduced acceptor <=> (8S)-3',8-Cyclo-7,8-dihydroguanosine 5'-triphosphate + 5'-Deoxyadenosine + L-Methionine + Acceptor (R09394, EC 4.1.99.22). Catalysed by GTP 3',8-cyclase / cyclic pyranopterin monophosphate synthase: mocs1 (133412341).
(2) (8S)-3',8-Cyclo-7,8-dihydroguanosine 5'-triphosphate => Precursor Z. (8S)-3',8-Cyclo-7,8-dihydroguanosine 5'-triphosphate + H2O <=> Precursor Z + Diphosphate (R11372, EC 4.6.1.17). Catalysed by GTP 3',8-cyclase / cyclic pyranopterin monophosphate synthase: mocs1.
(3) Precursor Z => Molybdopterin. Precursor Z + 2 Thiocarboxy-[sulfur-carrier protein] <=> Molybdopterin + 2 Sulfur-carrier protein (R09395, EC 2.8.1.12). Catalysed by molybdopterin synthase catalytic subunit: 133413498.
(4) Molybdopterin => Adenylated molybdopterin. ATP + Molybdopterin <=> Diphosphate + Adenylated molybdopterin (R09726, EC 2.7.7.75). Catalysed by gephyrin: gphna (133412877), gphnb (133417415).
(5) Adenylated molybdopterin => Molybdoenzyme molybdenum cofactor. Adenylated molybdopterin + Molybdate <=> Molybdoenzyme molybdenum cofactor + AMP + H2O (R09735, EC 2.10.1.1). Catalysed by gephyrin: gphna, gphnb.

[Reaction sequence 8]
(1) Octanoyl-[acp] => [Glycine cleavage system H]-N6-octanoyl-L-lysine. Octanoyl-[acp] + Glycine cleavage system H <=> [Glycine cleavage system H]-N6-octanoyl-L-lysine + Acyl-carrier protein (R12428, EC 2.3.1.181). Catalysed by lipoyl(octanoyl) transferase 2: lipt2 (133404846).
(2) [Glycine cleavage system H]-N6-octanoyl-L-lysine => Dihydrolipoylprotein. [Glycine cleavage system H]-N6-octanoyl-L-lysine + [Fe-S] cluster scaffold protein carrying a [4Fe-4S]2+ cluster + 2 S-Adenosyl-L-methionine + 2 Reduced [2Fe-2S] ferredoxin + 8 H+ <=> Dihydrolipoylprotein + [Fe-S] cluster scaffold protein + 2 Hydrogen sulfide + 4 Fe2+ + 2 L-Methionine + 2 5'-Deoxyadenosine + 2 Oxidized [2Fe-2S] ferredoxin (R12424, EC 2.8.1.8). Catalysed by lipoyl synthase: lias (133403838).
(3) Dihydrolipoylprotein => Enzyme N6-(dihydrolipoyl)lysine. Dihydrolipoylprotein + Lipoyl-carrier protein E2 <=> Glycine cleavage system H + Enzyme N6-(dihydrolipoyl)lysine (R12432, EC 2.3.1.204). Catalysed by lipoyltransferase 1: lipt1 (133406441).

[Reaction sequence 9]
(1) L-Glutamate => gamma-L-Glutamyl-L-cysteine. ATP + L-Glutamate + L-Cysteine <=> ADP + Orthophosphate + gamma-L-Glutamyl-L-cysteine (R00894, EC 6.3.2.2). Catalysed by glutamate---cysteine ligase catalytic subunit: gclc (133409889); glutamate---cysteine ligase regulatory subunit: gclm (133405905).
(2) gamma-L-Glutamyl-L-cysteine => Glutathione. ATP + gamma-L-Glutamyl-L-cysteine + Glycine <=> ADP + Orthophosphate + Glutathione (R00497, EC 6.3.2.3). Catalysed by glutathione synthase: 133404631, 133406420.

[Reaction sequence 10 (genes listed for only part of it)]
(1) L-Glutamate => L-Glutamyl-tRNA(Glu). tRNA(Glu) + L-Glutamate + ATP <=> L-Glutamyl-tRNA(Glu) + Diphosphate + AMP (R05578, EC 6.1.1.17). Catalysed by glutamyl-tRNA synthetase: ears2 (133404373); bifunctional glutamyl/prolyl-tRNA synthetase: eprs1 (133398393).
(2) L-Glutamyl-tRNA(Glu) => (S)-4-Amino-5-oxopentanoate. Reaction R04109. No gene is listed for this step.
(3) (S)-4-Amino-5-oxopentanoate => 5-Aminolevulinate. Reaction R02272. No gene is listed for this step.
(4) 5-Aminolevulinate => Porphobilinogen. 2 5-Aminolevulinate <=> Porphobilinogen + 2 H2O (R00036, EC 4.2.1.24). Catalysed by porphobilinogen synthase: alad (133414159).
(5) Porphobilinogen => Hydroxymethylbilane. 4 Porphobilinogen + H2O <=> Hydroxymethylbilane + 4 Ammonia (R00084, EC 2.5.1.61). Catalysed by hydroxymethylbilane synthase: 133404699.
(6) Hydroxymethylbilane => Uroporphyrinogen III. Reaction R03165. No gene is listed for this step.
(7) Uroporphyrinogen III => Coproporphyrinogen III. Uroporphyrinogen III <=> Coproporphyrinogen III + 4 CO2 (R03197, EC 4.1.1.37). Catalysed by uroporphyrinogen decarboxylase: urod (133412069).
(8) Coproporphyrinogen III => Protoporphyrinogen IX. Coproporphyrinogen III + Oxygen <=> Protoporphyrinogen IX + 2 CO2 + 2 H2O (R03220, EC 1.3.3.3). Catalysed by coproporphyrinogen III oxidase: cpox (133406288).
(9) Protoporphyrinogen IX => Protoporphyrin. Protoporphyrinogen IX + 3 Oxygen <=> Protoporphyrin + 3 Hydrogen peroxide (R03222, EC 1.3.3.4). Catalysed by protoporphyrinogen/coproporphyrinogen III oxidase: ppox (133401123).
(10) Protoporphyrin => Heme. Protoporphyrin + Fe2+ <=> Heme + 2 H+ (R00310, EC 4.98.1.1). Catalysed by protoporphyrin/coproporphyrin ferrochelatase: fech (133414065).

[Reaction sequence 11]
(1) L-Glutamine => Carbamoyl phosphate. 2 ATP + L-Glutamine + HCO3- + H2O <=> 2 ADP + Orthophosphate + L-Glutamate + Carbamoyl phosphate (R00575, EC 6.3.5.5). Catalysed by carbamoyl-phosphate synthase / aspartate carbamoyltransferase / dihydroorotase: cad (133416911).
(2) Carbamoyl phosphate => N-Carbamoyl-L-aspartate. Carbamoyl phosphate + L-Aspartate <=> Orthophosphate + N-Carbamoyl-L-aspartate (R01397, EC 2.1.3.2). Catalysed by carbamoyl-phosphate synthase / aspartate carbamoyltransferase / dihydroorotase: cad.
(3) N-Carbamoyl-L-aspartate => (S)-Dihydroorotate. (S)-Dihydroorotate + H2O <=> N-Carbamoyl-L-aspartate (R01993, EC 3.5.2.3). Catalysed by carbamoyl-phosphate synthase / aspartate carbamoyltransferase / dihydroorotase: cad.
(4) (S)-Dihydroorotate => Orotate. (S)-Dihydroorotate + Quinone <=> Orotate + Hydroquinone (R01868, EC 1.3.5.2). Catalysed by dihydroorotate dehydrogenase: dhodh (133415800).
(5) Orotate + 5-Phospho-alpha-D-ribose 1-diphosphate => Orotidine 5'-phosphate. Orotidine 5'-phosphate + Diphosphate <=> Orotate + 5-Phospho-alpha-D-ribose 1-diphosphate (R01870, EC 2.4.2.10). Catalysed by uridine monophosphate synthetase: umps (133410522).
(6) Orotidine 5'-phosphate => UMP. Orotidine 5'-phosphate <=> UMP + CO2 (R00965, EC 4.1.1.23). Catalysed by uridine monophosphate synthetase: umps.

[Reaction sequence 12 (genes listed for only part of it)]
(1) D-Glucose 1-phosphate => UDP-glucose. UTP + D-Glucose 1-phosphate <=> Diphosphate + UDP-glucose (R00289, EC 2.7.7.9). Catalysed by UTP--glucose-1-phosphate uridylyltransferase: 133403967, ugp2b (133409864).
(2) UDP-glucose => UDP-glucuronate. UDP-glucose + H2O + 2 NAD+ <=> UDP-glucuronate + 2 NADH + 2 H+ (R00286, EC 1.1.1.22). Catalysed by UDPglucose 6-dehydrogenase: ugdh (133403837).
(3) UDP-glucuronate => beta-D-Glucuronoside. UDP-glucuronate + ROH <=> UDP + beta-D-Glucuronoside (R01383, EC 2.4.1.17). Catalysed by glucuronosyltransferase: 133397562, 133397569, ugt5g1 (133397749), 133399424, 133400171, 133400658, 133402815, 133410792, 133411696, 133415602, 133416380.
(4) beta-D-Glucuronoside => D-Glucuronate. H2O + beta-D-Glucuronoside <=> D-Glucuronate + Alcohol (R01478, EC 3.2.1.31). Catalysed by beta-glucuronidase: gusb (133416472).
(5) D-Glucuronate => L-Gulonate. L-Gulonate + NADP+ <=> D-Glucuronate + NADPH + H+ (R01481, EC 1.1.1.2). Catalysed by alcohol dehydrogenase (NADP+): akr1a1a (133399814).
(6) L-Gulonate => L-Gulono-1,4-lactone. Reaction R02933. No gene is listed for this step.
(7) L-Gulono-1,4-lactone => Ascorbate. Reaction R03184 then R00647 or R10053. No gene is listed for this step.

[Reaction sequence 13 (genes listed for only part of it)]
(1) L-Aspartate => Iminoaspartate. L-Aspartate + NAD+ <=> Iminoaspartate + NADH + H+ (R07410, EC 1.4.1.21). Catalysed by aspartate dehydrogenase: aspdh (133414519). Alternatively: L-Aspartate + NADP+ <=> Iminoaspartate + NADPH + H+ (R07407, EC 1.4.1.21). Catalysed by aspartate dehydrogenase: aspdh.
(2) Iminoaspartate => Quinolinate. Reaction R04292. No gene is listed for this step.
(3) Quinolinate => Nicotinate D-ribonucleotide. Reaction R03348 (133404657), as in step 7 of reaction sequence 1.
(4) Nicotinate D-ribonucleotide => Deamino-NAD+. Reaction R03005 (nmnat1, nmnat2, nmnat3), as in step 8 of reaction sequence 1.
(5) Deamino-NAD+ => NAD+. Reaction R00257 (nadsyn1), as in step 9 of reaction sequence 1.

[Reaction sequence 14 (genes listed for only part of it)]
(1) L-Glutamyl-tRNA(Glu) => (S)-4-Amino-5-oxopentanoate. Reaction R04109. No gene is listed for this step.
(2) (S)-4-Amino-5-oxopentanoate => 5-Aminolevulinate. Reaction R02272. No gene is listed for this step.
(3) 5-Aminolevulinate => Porphobilinogen. Reaction R00036 (alad), as in step 4 of reaction sequence 10.
(4) Porphobilinogen => Hydroxymethylbilane. Reaction R00084 (133404699), as in step 5 of reaction sequence 10.
(5) Hydroxymethylbilane => Uroporphyrinogen III. Reaction R03165. No gene is listed for this step.
(6) Uroporphyrinogen III => Coproporphyrinogen III. Reaction R03197 (urod), as in step 7 of reaction sequence 10.
(7) Coproporphyrinogen III => Coproporphyrin III. Coproporphyrinogen III + 3 Oxygen <=> Coproporphyrin III + 3 Hydrogen peroxide (R04178, EC 1.3.3.15). Catalysed by protoporphyrinogen/coproporphyrinogen III oxidase: ppox.
(8) Coproporphyrin III => Fe-coproporphyrin III. Fe-coproporphyrin III + 2 H+ <=> Coproporphyrin III + Fe2+ (R11329, EC 4.99.1.9). Catalysed by protoporphyrin/coproporphyrin ferrochelatase: fech.
(9) Fe-coproporphyrin III => Heme. Reaction R11522. No gene is listed for this step.

[Reaction sequence 15]
(1) Octanoyl-[acp] => [Lipoyl-carrier protein E2]-N6-octanoyl-L-lysine. Octanoyl-[acp] + Lipoyl-carrier protein E2 <=> [Lipoyl-carrier protein E2]-N6-octanoyl-L-lysine + Acyl-carrier protein (R12427, EC 2.3.1.181). Catalysed by lipoyltransferase 1: lipt1.
(2) [Lipoyl-carrier protein E2]-N6-octanoyl-L-lysine => Enzyme N6-(dihydrolipoyl)lysine. [Lipoyl-carrier protein E2]-N6-octanoyl-L-lysine + [Fe-S] cluster scaffold protein carrying a [4Fe-4S]2+ cluster + 2 S-Adenosyl-L-methionine + 2 Reduced [2Fe-2S] ferredoxin + 8 H+ <=> Enzyme N6-(dihydrolipoyl)lysine + [Fe-S] cluster scaffold protein + 2 Hydrogen sulfide + 4 Fe2+ + 2 L-Methionine + 2 5'-Deoxyadenosine + 2 Oxidized [2Fe-2S] ferredoxin (R12423, EC 2.8.1.8). Catalysed by lipoyl synthase: lias.
(3) From the substrate of step 1: Octanoyl-[acp] => [Glycine cleavage system H]-N6-octanoyl-L-lysine. Reaction R12428 (lipt2), as in step 1 of reaction sequence 8.
(4) [Glycine cleavage system H]-N6-octanoyl-L-lysine => Dihydrolipoylprotein. Reaction R12424 (lias), as in step 2 of reaction sequence 8.

[Further reactions]
Malonyl-[acp] methyl ester => 3-Ketoglutaryl-[acp] methyl ester. Malonyl-[acp] methyl ester + Malonyl-[acyl-carrier protein] <=> 3-Ketoglutaryl-[acp] methyl ester + CO2 + Acyl-carrier protein (R10115, EC 2.3.1.179). Catalysed by 3-oxoacyl-[acyl-carrier-protein] synthase II: oxsm (133395658).
Glutaryl-[acp] methyl ester => 3-Ketopimeloyl-[acp] methyl ester. Glutaryl-[acp] methyl ester + Malonyl-[acyl-carrier protein] <=> 3-Ketopimeloyl-[acp] methyl ester + CO2 + Acyl-carrier protein (R10119, EC 2.3.1.179). Catalysed by 3-oxoacyl-[acyl-carrier-protein] synthase II: oxsm.
Riboflavin => FMN. ATP + Riboflavin <=> ADP + FMN (R00549, EC 2.7.1.26). Catalysed by riboflavin kinase: rfk (133399851).
FMN => FAD. ATP + FMN <=> Diphosphate + FAD (R00161, EC 2.7.7.2). Catalysed by FAD synthetase: flad1 (133401242).
5-Methoxy-2-methyl-3-(all-trans-polyprenyl)benzene-1,4-diol => 3-Demethylubiquinol. 5-Methoxy-2-methyl-3-(all-trans-polyprenyl)benzene-1,4-diol + Reduced acceptor + Oxygen <=> 3-Demethylubiquinol + Acceptor + H2O (R12067, EC 1.14.99.60). Catalysed by 3-demethoxyubiquinol 3-hydroxylase: coq7.
Cob(II)yrinate a,c diamide => Adenosyl cobyrinate a,c diamide. 2 ATP + 2 Cob(II)yrinate a,c diamide + [Reduced NADPH---hemoprotein reductase] <=> 2 Triphosphate + 2 Adenosyl cobyrinate a,c diamide + [Oxidized NADPH---hemoprotein reductase] (R12184, EC 2.5.1.17). Catalysed by cob(I)alamin adenosyltransferase: mmab (133400533).
D-Fructose 6-phosphate => D-Mannose 6-phosphate. D-Mannose 6-phosphate <=> D-Fructose 6-phosphate (R00772, EC 5.3.1.8). Catalysed by mannose-6-phosphate isomerase: mpi (133403186).
D-Mannose 6-phosphate <=> D-Mannose 1-phosphate (R01818, EC 5.4.2.8). Catalysed by phosphomannomutase: pmm2 (133404216), pmm1 (133415081).
D-Mannose 1-phosphate => GDP-mannose. GTP + D-Mannose 1-phosphate <=> Diphosphate + GDP-mannose (R00885, EC 2.7.7.13). Catalysed by mannose-1-phosphate guanylyltransferase: gmppb (133408348), gmppaa (133410984).
Glycine => 5-Aminolevulinate. Succinyl-CoA + Glycine <=> 5-Aminolevulinate + CoA + CO2 (R00830, EC 2.3.1.37). Catalysed by 5-aminolevulinate synthase: alas2 (133405112), alas1 (133409224).
Dihydropteroate => Dihydrofolate. ATP + Dihydropteroate + L-Glutamate <=> ADP + Orthophosphate + Dihydrofolate (R02237, EC 6.3.2.17). Catalysed by folylpolyglutamate synthase: fpgs (133413962).
Dihydrofolate <=> Tetrahydrofolate. Tetrahydrofolate + NAD+ <=> Dihydrofolate + NADH + H+ (R00936, EC 1.5.1.3). Catalysed by dihydrofolate reductase: dhfr (133400447), zgc:153031 (133403065).
Dihydrofolate <=> Tetrahydrofolate. Tetrahydrofolate + NADP+ <=> Dihydrofolate + NADPH + H+ (R00939, EC 1.5.1.3). Catalysed by dihydrofolate reductase: dhfr, zgc:153031.
2-Oxo-3-hydroxy-4-phosphobutanoate <=> O-Phospho-4-hydroxy-L-threonine. O-Phospho-4-hydroxy-L-threonine + 2-Oxoglutarate <=> 2-Oxo-3-hydroxy-4-phosphobutanoate + L-Glutamate (R05085, EC 2.6.1.52). Catalysed by phosphoserine aminotransferase: psat1 (133400614).
Pyridoxine phosphate => Pyridoxal phosphate. Pyridoxine phosphate + Oxygen <=> Hydrogen peroxide + Pyridoxal phosphate (R00278, EC 1.4.3.5). Catalysed by pyridoxamine 5'-phosphate oxidase: pnpo (133417950).
Thiamin monophosphate => Thiamine. Thiamin monophosphate + H2O <=> Thiamine + Orthophosphate (R02135, EC 3.1.3.1). Catalysed by alkaline phosphatase: alp3 (133405047), 133406223, alpi.1 (133406518), alpl (133408444).
Thiamine => Thiamin diphosphate. ATP + Thiamine <=> AMP + Thiamin diphosphate (R00619, EC 2.7.6.2). Catalysed by thiamine pyrophosphokinase: tpk1 (133396838).
L-Valine <=> 3-Methyl-2-oxobutanoic acid. L-Valine + 2-Oxoglutarate <=> 3-Methyl-2-oxobutanoic acid + L-Glutamate (R01214, EC 2.6.1.42). Catalysed by branched-chain amino acid aminotransferase: bcat2 (133414421).
3-Aminopropanal => beta-Alanine. 3-Aminopropanal + NAD+ + H2O <=> beta-Alanine + NADH + H+ (R00904, EC 1.2.1.3). Catalysed by aldehyde dehydrogenase (NAD+): 133401125, 133405284, aldh16a1 (133415325), aldh3a2b (133415861).
7,8-Dihydroneopterin 3'-triphosphate => 7,8-Dihydroneopterin. 7,8-Dihydroneopterin 3'-triphosphate + 3 H2O <=> 7,8-Dihydroneopterin + 3 Orthophosphate (R04620, EC 3.1.3.1). Catalysed by alkaline phosphatase: alp3, 133406223, alpi.1, alpl.
Phylloquinol => Vitamin K1 epoxide. Gla protein + Vitamin K1 epoxide + H2O <=> Gla protein precursor + Phylloquinol + CO2 + Oxygen (R05144, EC 4.1.1.90). Catalysed by vitamin K-dependent gamma-carboxylase: ggcx (133413348).
Vitamin K1 epoxide => Phylloquinone. Phylloquinone + Oxidized dithiothreitol + H2O <=> Vitamin K1 epoxide + Dithiothreitol (R03511, EC 1.17.4.4). Catalysed by vitamin-K-epoxide reductase (warfarin-sensitive): vkorc1l1 (133416473), vkorc1 (133418010).
Phylloquinone => Phylloquinol. Phylloquinone + NADH + H+ <=> Phylloquinol + NAD+ (R03816, EC 1.6.5.2). Catalysed by NAD(P)H dehydrogenase (quinone): 133397497, 133410634, 133410635, 133410636, 133410637, 133410639, 133410640, 133410641, 133410642, 133410643, 133410644, 133410645, 133410646, 133410751, 133410759, 133410760, nqo1 (133414980).
Heme => Heme O. Heme + H2O + trans,trans-Farnesyl diphosphate <=> Heme O + Diphosphate (R07411, EC 2.5.1.141). Catalysed by heme o synthase: cox10 (133417803).
Heme O => Heme A. Heme O + H2O + 2 Acceptor <=> Heme A + 2 Reduced acceptor (R07412, EC 1.17.99.9). Catalysed by heme a synthase: cox15 (133409597).
GTP => 7,8-Dihydroneopterin 3'-triphosphate. GTP + H2O <=> 7,8-Dihydroneopterin 3'-triphosphate + Formate (R00424, EC 3.5.4.16). Catalysed by GTP cyclohydrolase IA: 133406520, gch1 (133416786), gch2 (133417915).
7,8-Dihydroneopterin 3'-triphosphate => 6-Pyruvoyltetrahydropterin. 7,8-Dihydroneopterin 3'-triphosphate <=> 6-Pyruvoyltetrahydropterin + Triphosphate (R04286, EC 4.2.3.12). Catalysed by 6-pyruvoyltetrahydropterin/6-carboxytetrahydropterin synthase: pts (133418044).
6-Pyruvoyltetrahydropterin => Tetrahydrobiopterin. Tetrahydrobiopterin + 2 NADP+ <=> 6-Pyruvoyltetrahydropterin + 2 NADPH + 2 H+ (R08208, EC 1.1.1.153). Catalysed by sepiapterin reductase: sprb (133399549).
Menaquinol => 2,3-Epoxymenaquinone. 2,3-Epoxymenaquinone + Gla protein + H2O <=> Menaquinol + Gla protein precursor + CO2 + Oxygen (R09991, EC 4.1.1.90). Catalysed by vitamin K-dependent gamma-carboxylase: ggcx.
2,3-Epoxymenaquinone => Menaquinone. 2,3-Epoxymenaquinone + Dithiothreitol <=> Menaquinone + Oxidized dithiothreitol + H2O (R09992, EC 1.17.4.4). Catalysed by vitamin-K-epoxide reductase (warfarin-sensitive): vkorc1l1, vkorc1.
Menaquinone => Menaquinol. Menaquinone + H+ + NADH <=> Menaquinol + NAD+ (R02964, EC 1.6.5.2). Catalysed by NAD(P)H dehydrogenase (quinone): 133397497, 133410634, 133410635, 133410636, 133410637, 133410639, 133410640, 133410641, 133410642, 133410643, 133410644, 133410645, 133410646, 133410751, 133410759, 133410760, nqo1.
NAD+ => NADP+. ATP + NAD+ <=> ADP + NADP+ (R00104, EC 2.7.1.23). Catalysed by NAD+ kinase: nadka (133400483), nadkb (133411445), nadk2 (133413966).
Dihydrofolate <=> Folate. Dihydrofolate + NAD+ <=> Folate + NADH + H+ (R02235, EC 1.5.1.3). Catalysed by dihydrofolate reductase: dhfr, zgc:153031.
Folate => Tetrahydrofolate. Tetrahydrofolate + 2 NAD+ <=> Folate + 2 NADH + 2 H+ (R00937, EC 1.5.1.3). Catalysed by dihydrofolate reductase: dhfr, zgc:153031.
Tetrahydrofolate <=> THF-L-glutamate. ATP + Tetrahydrofolate + L-Glutamate <=> ADP + Orthophosphate + THF-L-glutamate (R00942, EC 6.3.2.17). Catalysed by folylpolyglutamate synthase: fpgs.
Folate => Tetrahydrofolate. Tetrahydrofolate + 2 NADP+ <=> Folate + 2 NADPH + 2 H+ (R00940, EC 1.5.1.3). Catalysed by dihydrofolate reductase: dhfr, zgc:153031.
Dihydrofolate <=> Folate. Dihydrofolate + NADP+ <=> Folate + NADPH + H+ (R02236, EC 1.5.1.3). Catalysed by dihydrofolate reductase: dhfr, zgc:153031.
Enzyme N6-(dihydrolipoyl)lysine <=> Enzyme N6-(lipoyl)lysine. Enzyme N6-(dihydrolipoyl)lysine + NAD+ <=> Enzyme N6-(lipoyl)lysine + NADH + H+ (R07618, EC 1.8.1.4). Catalysed by dihydrolipoyl dehydrogenase: dldh (133403031).
beta-Carotene => Retinal. beta-Carotene + Oxygen <=> 2 Retinal (R00032, EC 1.13.11.63). Catalysed by beta-carotene 15,15'-dioxygenase: bco1 (133396435), bco1l (133411219).
Pyridoxal <=> Pyridoxal phosphate. Pyridoxal phosphate + H2O <=> Pyridoxal + Orthophosphate (R00173, EC 3.1.3.74). Catalysed by pyridoxal phosphatase: pdxp (133399940); pyridoxal phosphate phosphatase PHOSPHO2: phospho2 (133398503).
Pyridoxal <=> Pyridoxal phosphate. ATP + Pyridoxal <=> ADP + Pyridoxal phosphate (R00174, EC 2.7.1.35). Catalysed by pyridoxine kinase: pdxkb (133409522), 133410940.
L-Methionine => S-Adenosyl-L-methionine. Orthophosphate + Diphosphate + S-Adenosyl-L-methionine <=> ATP + L-Methionine + H2O (R00177, EC 2.5.1.6). Catalysed by S-adenosylmethionine synthetase: mat2ab (133399754), mat1a (133409661), mat2aa (133414015), mat2b (133416016).
Nicotinate => Nicotinate D-ribonucleotide. Nicotinate D-ribonucleotide + Diphosphate + ADP + Orthophosphate <=> Nicotinate + 5-Phospho-alpha-D-ribose 1-diphosphate + ATP + H2O + H+ (R01724, EC 6.3.4.21). Catalysed by nicotinate phosphoribosyltransferase: naprt (133406644).
Cob(I)alamin => Cobamide coenzyme. ATP + Cob(I)alamin <=> Triphosphate + Cobamide coenzyme (R01492, EC 2.5.1.17). Catalysed by cob(I)alamin adenosyltransferase: mmab.
Pyridoxine <=> Pyridoxine phosphate. ATP + Pyridoxine <=> ADP + Pyridoxine phosphate (R01909, EC 2.7.1.35). Catalysed by pyridoxine kinase: pdxkb, 133410940.
Pyridoxine <=> Pyridoxine phosphate. Pyridoxine + Orthophosphate <=> Pyridoxine phosphate + H2O (R01911, EC 3.1.3.74). Catalysed by pyridoxal phosphatase: pdxp; pyridoxal phosphate phosphatase PHOSPHO2: phospho2.
Retinol <=> Retinal. Retinol + NAD+ <=> Retinal + NADH + H+ (R02124, EC 1.1.1.105). Catalysed by all-trans-retinol dehydrogenase (NAD+): 133411655.
3-(4-Hydroxyphenyl)pyruvate => Homogentisate. 3-(4-Hydroxyphenyl)pyruvate + Oxygen <=> Homogentisate + CO2 (R02521, EC 1.13.11.27). Catalysed by 4-hydroxyphenylpyruvate dioxygenase: hpdb (133399684), hpda (133416083).
L-Cysteine => [Enzyme]-S-sulfanylcysteine. [Enzyme]-cysteine + L-Cysteine <=> [Enzyme]-S-sulfanylcysteine + L-Alanine (R07460, EC 2.8.1.7). Catalysed by cysteine desulfurase: nfs1 (133408305).
Retinol <=> Retinal. Retinol + NADP+ <=> Retinal + NADPH + H+ (R08379, EC 1.1.1.300). Catalysed by short-chain dehydrogenase/reductase 3: dhrs3b (133409052); retinol dehydrogenase 12: rdh12l (133396555), si:dkey-73n8.3 (133396836), zgc:112332 (133396837), si:ch211-107o10.3 (133397370), crdhl (133413018), rdh12 (133413223); retinol dehydrogenase 13: 133417853.
7,8-Dihydrobiopterin => Tetrahydrobiopterin. Tetrahydrobiopterin + NADP+ <=> 7,8-Dihydrobiopterin + NADPH + H+ (R11765, EC 1.5.1.3). Catalysed by dihydrofolate reductase: dhfr, zgc:153031.
THF-polyglutamate <=> THF-polyglutamate. ATP + THF-polyglutamate(n) + L-Glutamate <=> ADP + Orthophosphate + THF-polyglutamate(n+1) (R04241, EC 6.3.2.17). Catalysed by folylpolyglutamate synthase: fpgs.
THF-polyglutamate => Tetrahydrofolate. THF-polyglutamate + (n-1) H2O <=> Tetrahydrofolate + (n-1) L-Glutamate (R04242, EC 3.4.19.9). Catalysed by gamma-glutamyl hydrolase: ggh (133396415), gghl (133399929).

Name of this pathway: Biosynthesis of cofactors - Phycodurus eques (leafy seadragon)
KEGG pathway pee01240
Class: Pathway map

[Modules complete in this genome]
Ubiquinone biosynthesis, eukaryotes, 4-hydroxybenzoate + polyprenyl-PP => ubiquinone (M00128)
Adenine ribonucleotide biosynthesis, IMP => ADP,ATP (M00049)
Pyrimidine ribonucleotide biosynthesis, UMP => UDP/UTP,CDP/CTP (M00052)
C1-unit interconversion, eukaryotes (M00141)
Glutathione biosynthesis, glutamate => glutathione (M00118)
Coenzyme A biosynthesis, pantothenate => CoA (M00120)
Tetrahydrobiopterin biosynthesis, GTP => BH4 (M00842)
Lipoic acid biosynthesis, eukaryotes, octanoyl-ACP => dihydrolipoyl-H (M00882)
Lipoic acid biosynthesis, animals and bacteria, octanoyl-ACP => dihydrolipoyl-H => dihydrolipoyl-E2 (M00883)
Molybdenum cofactor biosynthesis, GTP => molybdenum cofactor (M00880)
NAD biosynthesis, tryptophan => quinolinate => NAD (M00912)
